A KEGG organism pathway
Organism: Desulfuromonas sp. DDH964 (Prokaryotes > Bacteria > Thermodesulfobacteriota > Desulfuromonas) (part 2 of 7)
Genes are placed on KEGG's reference pathway by orthology. The organism may not use every step.

## Reaction sequence 8
2) Malonyl-[acp] methyl ester <=> 3-Ketoglutaryl-[acp] methyl ester. Malonyl-[acp] methyl ester + Malonyl-[acyl-carrier protein] <=> 3-Ketoglutaryl-[acp] methyl ester + CO2 + Acyl-carrier protein (R10115, EC 2.3.1.179, 2.3.1.41). Catalysed by 3-oxoacyl-[acyl-carrier-protein] synthase I: DBW_1758; 3-oxoacyl-[acyl-carrier-protein] synthase II: DBW_1760, DBW_1771, DBW_1772, DBW_1780, DBW_1822.
3) 3-Ketoglutaryl-[acp] methyl ester <=> 3-Hydroxyglutaryl-[acp] methyl ester. 3-Ketoglutaryl-[acp] methyl ester + NADPH + H+ <=> 3-Hydroxyglutaryl-[acp] methyl ester + NADP+ (R10116, EC 1.1.1.100). Catalysed by 3-oxoacyl-[acyl-carrier protein] reductase: DBW_1757, DBW_1820.
4) 3-Hydroxyglutaryl-[acp] methyl ester <=> Enoylglutaryl-[acp] methyl ester. 3-Hydroxyglutaryl-[acp] methyl ester <=> Enoylglutaryl-[acp] methyl ester + H2O (R10117, EC 4.2.1.59). Catalysed by 3-hydroxyacyl-[acyl-carrier-protein] dehydratase: DBW_1769, DBW_2339.
5) Enoylglutaryl-[acp] methyl ester <=> Glutaryl-[acp] methyl ester. Enoylglutaryl-[acp] methyl ester + NADPH + H+ <=> Glutaryl-[acp] methyl ester + NADP+ (R10118, EC 1.3.1.10). Catalysed by enoyl-[acyl-carrier protein] reductase I: DBW_2590.
6) Glutaryl-[acp] methyl ester <=> 3-Ketopimeloyl-[acp] methyl ester. Glutaryl-[acp] methyl ester + Malonyl-[acyl-carrier protein] <=> 3-Ketopimeloyl-[acp] methyl ester + CO2 + Acyl-carrier protein (R10119, EC 2.3.1.179, 2.3.1.41). Catalysed by 3-oxoacyl-[acyl-carrier-protein] synthase I: DBW_1758; 3-oxoacyl-[acyl-carrier-protein] synthase II: DBW_1760, DBW_1771, DBW_1772, DBW_1780, DBW_1822.
7) 3-Ketopimeloyl-[acp] methyl ester <=> 3-Hydroxypimeloyl-[acp] methyl ester. 3-Ketopimeloyl-[acp] methyl ester + NADPH + H+ <=> 3-Hydroxypimeloyl-[acp] methyl ester + NADP+ (R10120, EC 1.1.1.100). Catalysed by 3-oxoacyl-[acyl-carrier protein] reductase: DBW_1757, DBW_1820.
8) 3-Hydroxypimeloyl-[acp] methyl ester <=> Enoylpimeloyl-[acp] methyl ester. 3-Hydroxypimeloyl-[acp] methyl ester <=> Enoylpimeloyl-[acp] methyl ester + H2O (R10121, EC 4.2.1.59). Catalysed by 3-hydroxyacyl-[acyl-carrier-protein] dehydratase: DBW_1769, DBW_2339.
9) Enoylpimeloyl-[acp] methyl ester <=> Pimeloyl-[acyl-carrier protein] methyl ester. Enoylpimeloyl-[acp] methyl ester + NADPH + H+ <=> Pimeloyl-[acyl-carrier protein] methyl ester + NADP+ (R10122, EC 1.3.1.10). Catalysed by enoyl-[acyl-carrier protein] reductase I: DBW_2590.
10) Pimeloyl-[acyl-carrier protein] methyl ester <=> Pimeloyl-[acyl-carrier protein]. Pimeloyl-[acyl-carrier protein] methyl ester + H2O <=> Pimeloyl-[acyl-carrier protein] + Methanol (R09725, EC 3.1.1.85). Catalysed by pimeloyl-[acyl-carrier protein] methyl ester esterase: DBW_2416.

## Reaction sequence 9
1) L-Aspartate <=> 4-Phospho-L-aspartate. ATP + L-Aspartate <=> ADP + 4-Phospho-L-aspartate (R00480, EC 2.7.2.4). Catalysed by aspartate kinase: DBW_1237.
2) 4-Phospho-L-aspartate <=> L-Aspartate 4-semialdehyde. L-Aspartate 4-semialdehyde + Orthophosphate + NADP+ <=> 4-Phospho-L-aspartate + NADPH + H+ (R02291, EC 1.2.1.11). Catalysed by aspartate-semialdehyde dehydrogenase: DBW_2186.
3) L-Aspartate 4-semialdehyde <=> (2S,4S)-4-Hydroxy-2,3,4,5-tetrahydrodipicolinate. L-Aspartate 4-semialdehyde + Pyruvate <=> (2S,4S)-4-Hydroxy-2,3,4,5-tetrahydrodipicolinate + H2O (R10147, EC 4.3.3.7). Catalysed by 4-hydroxy-tetrahydrodipicolinate synthase: DBW_0903.
4) (2S,4S)-4-Hydroxy-2,3,4,5-tetrahydrodipicolinate <=> 2,3,4,5-Tetrahydrodipicolinate. 2,3,4,5-Tetrahydrodipicolinate + NAD+ + H2O <=> (2S,4S)-4-Hydroxy-2,3,4,5-tetrahydrodipicolinate + NADH + H+ (R04198, EC 1.17.1.8). Catalysed by 4-hydroxy-tetrahydrodipicolinate reductase: DBW_0902. Alternatively: 2,3,4,5-Tetrahydrodipicolinate + NADP+ + H2O <=> (2S,4S)-4-Hydroxy-2,3,4,5-tetrahydrodipicolinate + NADPH + H+ (R04199, EC 1.17.1.8). Catalysed by 4-hydroxy-tetrahydrodipicolinate reductase: DBW_0902.
5) 2,3,4,5-Tetrahydrodipicolinate <=> LL-2,6-Diaminoheptanedioate. LL-2,6-Diaminoheptanedioate + 2-Oxoglutarate <=> 2,3,4,5-Tetrahydrodipicolinate + L-Glutamate + H2O (R07613, EC 2.6.1.83). Catalysed by LL-diaminopimelate aminotransferase: DBW_0901.
6) LL-2,6-Diaminoheptanedioate <=> meso-2,6-Diaminoheptanedioate (R02735, EC 5.1.1.7). Catalysed by diaminopimelate epimerase: DBW_3499.
7) meso-2,6-Diaminoheptanedioate <=> L-Lysine. meso-2,6-Diaminoheptanedioate <=> L-Lysine + CO2 (R00451, EC 4.1.1.20). Catalysed by diaminopimelate decarboxylase: DBW_3151.

## Reaction sequence 10 (genes listed for only part of it)
1) L-Aspartate <=> 4-Phospho-L-aspartate. Reaction R00480 (DBW_1237), as in step 1 of reaction sequence 9.
2) 4-Phospho-L-aspartate <=> L-Aspartate 4-semialdehyde. Reaction R02291 (DBW_2186), as in step 2 of reaction sequence 9.
3) L-Aspartate 4-semialdehyde <=> L-Homoserine. L-Homoserine + NAD+ <=> L-Aspartate 4-semialdehyde + NADH + H+ (R01773, EC 1.1.1.3). Catalysed by homoserine dehydrogenase: DBW_1833. Alternatively: L-Homoserine + NADP+ <=> L-Aspartate 4-semialdehyde + NADPH + H+ (R01775, EC 1.1.1.3). Catalysed by homoserine dehydrogenase: DBW_1833.
4) L-Homoserine <=> O-Succinyl-L-homoserine. Succinyl-CoA + L-Homoserine <=> CoA + O-Succinyl-L-homoserine (R01777, EC 2.3.1.46). Catalysed by homoserine O-acetyltransferase/O-succinyltransferase: DBW_3290.
5) O-Succinyl-L-homoserine <=> L-Cystathionine. O-Succinyl-L-homoserine + L-Cysteine <=> L-Cystathionine + Succinate (R03260, EC 2.5.1.48). Catalysed by cystathionine gamma-synthase: DBW_3287.
6) From the product of step 3: L-Homoserine <=> O-Phospho-L-homoserine. Reaction R01771. No gene is listed for this step.
7) O-Phospho-L-homoserine <=> L-Cystathionine. Reaction R13363. No gene is listed for this step.
8) L-Cystathionine <=> L-Homocysteine. L-Cystathionine + H2O <=> L-Homocysteine + Ammonia + Pyruvate (R01286, EC 4.4.1.13). Catalysed by cysteine-S-conjugate beta-lyase: DBW_3288; cysteine-S-conjugate beta-lyase: DBW_0151.
9) L-Homocysteine <=> L-Methionine. 5-Methyltetrahydrofolate + L-Homocysteine <=> Tetrahydrofolate + L-Methionine (R00946, EC 2.1.1.13). Catalysed by 5-methyltetrahydrofolate--homocysteine methyltransferase: DBW_2529, DBW_2530, DBW_3057; methionine synthase / methylenetetrahydrofolate reductase (NADH): DBW_0663.

## Reaction sequence 11
1) L-Glutamyl-tRNA(Glu) <=> (S)-4-Amino-5-oxopentanoate. L-Glutamyl-tRNA(Glu) + NADPH + H+ <=> (S)-4-Amino-5-oxopentanoate + tRNA(Glu) + NADP+ (R04109, EC 1.2.1.70). Catalysed by glutamyl-tRNA reductase: DBW_3489.
2) (S)-4-Amino-5-oxopentanoate <=> 5-Aminolevulinate. 5-Aminolevulinate <=> (S)-4-Amino-5-oxopentanoate (R02272, EC 5.4.3.8). Catalysed by glutamate-1-semialdehyde 2,1-aminomutase: DBW_0440.
3) 5-Aminolevulinate <=> Porphobilinogen. 2 5-Aminolevulinate <=> Porphobilinogen + 2 H2O (R00036, EC 4.2.1.24). Catalysed by porphobilinogen synthase: DBW_3447.
4) Porphobilinogen <=> Hydroxymethylbilane. 4 Porphobilinogen + H2O <=> Hydroxymethylbilane + 4 Ammonia (R00084, EC 2.5.1.61). Catalysed by hydroxymethylbilane synthase: DBW_3488.
5) Hydroxymethylbilane <=> Uroporphyrinogen III. Hydroxymethylbilane <=> Uroporphyrinogen III + H2O (R03165, EC 4.2.1.75). Catalysed by uroporphyrinogen III methyltransferase / synthase: DBW_3487.
6) Uroporphyrinogen III <=> Precorrin 2. 2 S-Adenosyl-L-methionine + Uroporphyrinogen III <=> 2 S-Adenosyl-L-homocysteine + Precorrin 2 (R03194, EC 2.1.1.107). Catalysed by uroporphyrinogen III methyltransferase / synthase: DBW_3487.
7) Precorrin 2 <=> Sirohydrochlorin. Precorrin 2 + NAD+ <=> Sirohydrochlorin + NADH + H+ (R03947, EC 1.3.1.76). Catalysed by precorrin-2 dehydrogenase: DBW_3491.
8) Sirohydrochlorin <=> Siroheme. Siroheme + 2 H+ <=> Fe2+ + Sirohydrochlorin (R02864, EC 4.99.1.4). Catalysed by sirohydrochlorin ferrochelatase: DBW_3100.

## Reaction sequence 12
1) GTP <=> Formamidopyrimidine nucleoside triphosphate. GTP + H2O <=> Formamidopyrimidine nucleoside triphosphate (R00428, EC 3.5.4.16). Catalysed by GTP cyclohydrolase IB: DBW_0015.
2) Formamidopyrimidine nucleoside triphosphate <=> 2,5-Diaminopyrimidine nucleoside triphosphate. Formamidopyrimidine nucleoside triphosphate + H2O <=> 2,5-Diaminopyrimidine nucleoside triphosphate + Formate (R05046, EC 3.5.4.16). Catalysed by GTP cyclohydrolase IB: DBW_0015.
3) 2,5-Diaminopyrimidine nucleoside triphosphate <=> 2,5-Diamino-6-(5'-triphosphoryl-3',4'-trihydroxy-2'-oxopentyl)-amino-4-oxopyrimidine (R05048, EC 3.5.4.16). Catalysed by GTP cyclohydrolase IB: DBW_0015.
4) 2,5-Diamino-6-(5'-triphosphoryl-3',4'-trihydroxy-2'-oxopentyl)-amino-4-oxopyrimidine <=> 7,8-Dihydroneopterin 3'-triphosphate. 7,8-Dihydroneopterin 3'-triphosphate + H2O <=> 2,5-Diamino-6-(5'-triphosphoryl-3',4'-trihydroxy-2'-oxopentyl)-amino-4-oxopyrimidine (R04639, EC 3.5.4.16). Catalysed by GTP cyclohydrolase IB: DBW_0015.
5) 7,8-Dihydroneopterin 3'-triphosphate <=> 6-Carboxy-5,6,7,8-tetrahydropterin. 7,8-Dihydroneopterin 3'-triphosphate + H2O <=> 6-Carboxy-5,6,7,8-tetrahydropterin + Acetaldehyde + Triphosphate (R09959, EC 4.1.2.50). Catalysed by 6-pyruvoyltetrahydropterin/6-carboxytetrahydropterin synthase: DBW_1958.
6) 6-Carboxy-5,6,7,8-tetrahydropterin <=> 7-Carboxy-7-carbaguanine. 6-Carboxy-5,6,7,8-tetrahydropterin <=> 7-Carboxy-7-carbaguanine + Ammonia (R10002, EC 4.3.99.3). Catalysed by 7-carboxy-7-deazaguanine synthase: DBW_1957.
7) 7-Carboxy-7-carbaguanine <=> 7-Cyano-7-carbaguanine. 2 ATP + Ammonia + 7-Carboxy-7-carbaguanine <=> 2 AMP + 2 Diphosphate + 7-Cyano-7-carbaguanine (R09978, EC 6.3.4.20). Catalysed by 7-cyano-7-deazaguanine synthase: DBW_0014.
8) 7-Cyano-7-carbaguanine <=> 7-Aminomethyl-7-carbaguanine. 7-Aminomethyl-7-carbaguanine + 2 NADP+ <=> 7-Cyano-7-carbaguanine + 2 NADPH + 2 H+ (R07605, EC 1.7.1.13). Catalysed by 7-cyano-7-deazaguanine reductase: queF (DBW_0858).

## Reaction sequence 13
1) Phosphoenolpyruvate + D-Erythrose 4-phosphate <=> 2-Dehydro-3-deoxy-D-arabino-heptonate 7-phosphate. Phosphoenolpyruvate + D-Erythrose 4-phosphate + H2O <=> 2-Dehydro-3-deoxy-D-arabino-heptonate 7-phosphate + Orthophosphate (R01826, EC 2.5.1.54). Catalysed by 3-deoxy-7-phosphoheptulonate synthase: DBW_2909; 3-deoxy-7-phosphoheptulonate synthase: DBW_1079, DBW_3620.
2) 2-Dehydro-3-deoxy-D-arabino-heptonate 7-phosphate <=> 3-Dehydroquinate. 2-Dehydro-3-deoxy-D-arabino-heptonate 7-phosphate <=> 3-Dehydroquinate + Orthophosphate (R03083, EC 4.2.3.4). Catalysed by 3-dehydroquinate synthase: DBW_1461.
3) 3-Dehydroquinate <=> 3-Dehydroshikimate. 3-Dehydroquinate <=> 3-Dehydroshikimate + H2O (R03084, EC 4.2.1.10). Catalysed by 3-dehydroquinate dehydratase II: DBW_1464.
4) 3-Dehydroshikimate <=> Shikimate. Shikimate + NADP+ <=> 3-Dehydroshikimate + NADPH + H+ (R02413, EC 1.1.1.25). Catalysed by shikimate dehydrogenase: DBW_1441.
5) Shikimate <=> Shikimate 3-phosphate. ATP + Shikimate <=> ADP + Shikimate 3-phosphate (R02412, EC 2.7.1.71). Catalysed by shikimate kinase: DBW_1089, DBW_1460.
6) Shikimate 3-phosphate <=> 5-O-(1-Carboxyvinyl)-3-phosphoshikimate. Phosphoenolpyruvate + Shikimate 3-phosphate <=> Orthophosphate + 5-O-(1-Carboxyvinyl)-3-phosphoshikimate (R03460, EC 2.5.1.19). Catalysed by 3-phosphoshikimate 1-carboxyvinyltransferase: DBW_2164.
7) 5-O-(1-Carboxyvinyl)-3-phosphoshikimate <=> Chorismate. 5-O-(1-Carboxyvinyl)-3-phosphoshikimate <=> Chorismate + Orthophosphate (R01714, EC 4.2.3.5). Catalysed by chorismate synthase: DBW_2992.

## Reaction sequence 14
1) D-Fructose 6-phosphate <=> D-Glucosamine 6-phosphate. L-Glutamine + D-Fructose 6-phosphate <=> L-Glutamate + D-Glucosamine 6-phosphate (R00768, EC 2.6.1.16). Catalysed by glutamine---fructose-6-phosphate transaminase (isomerizing): DBW_0616.
2) D-Glucosamine 6-phosphate <=> alpha-D-Glucosamine 1-phosphate. alpha-D-Glucosamine 1-phosphate <=> D-Glucosamine 6-phosphate (R02060, EC 5.4.2.10). Catalysed by phosphoglucosamine mutase: DBW_1230.
3) alpha-D-Glucosamine 1-phosphate <=> N-Acetyl-alpha-D-glucosamine 1-phosphate. Acetyl-CoA + alpha-D-Glucosamine 1-phosphate <=> CoA + N-Acetyl-alpha-D-glucosamine 1-phosphate (R05332, EC 2.3.1.157). Catalysed by bifunctional UDP-N-acetylglucosamine pyrophosphorylase / glucosamine-1-phosphate N-acetyltransferase: DBW_0615.
4) N-Acetyl-alpha-D-glucosamine 1-phosphate <=> UDP-N-acetyl-alpha-D-glucosamine. UTP + N-Acetyl-alpha-D-glucosamine 1-phosphate <=> Diphosphate + UDP-N-acetyl-alpha-D-glucosamine (R00416, EC 2.7.7.23). Catalysed by bifunctional UDP-N-acetylglucosamine pyrophosphorylase / glucosamine-1-phosphate N-acetyltransferase: DBW_0615.
5) UDP-N-acetyl-alpha-D-glucosamine <=> UDP-N-acetyl-3-(1-carboxyvinyl)-D-glucosamine. Phosphoenolpyruvate + UDP-N-acetyl-alpha-D-glucosamine <=> UDP-N-acetyl-3-(1-carboxyvinyl)-D-glucosamine + Orthophosphate (R00660, EC 2.5.1.7). Catalysed by UDP-N-acetylglucosamine 1-carboxyvinyltransferase: DBW_3270.
6) UDP-N-acetyl-3-(1-carboxyvinyl)-D-glucosamine <=> UDP-N-acetylmuramate. UDP-N-acetylmuramate + NAD+ <=> UDP-N-acetyl-3-(1-carboxyvinyl)-D-glucosamine + NADH + H+ (R03191, EC 1.3.1.98). Catalysed by UDP-N-acetylmuramate dehydrogenase: DBW_1407. Alternatively: UDP-N-acetylmuramate + NADP+ <=> UDP-N-acetyl-3-(1-carboxyvinyl)-D-glucosamine + NADPH + H+ (R03192, EC 1.3.1.98). Catalysed by UDP-N-acetylmuramate dehydrogenase: DBW_1407.

## Reaction sequence 15
1) Chorismate <=> Anthranilate. Chorismate + Ammonia <=> Anthranilate + Pyruvate + H2O (R00985, EC 4.1.3.27). Catalysed by anthranilate synthase component I: DBW_1197; anthranilate synthase component II: DBW_1198. Alternatively: Chorismate + L-Glutamine <=> Anthranilate + Pyruvate + L-Glutamate (R00986, EC 4.1.3.27). Catalysed by anthranilate synthase component I: DBW_1197; anthranilate synthase component II: DBW_1198.
2) Anthranilate <=> N-(5-Phospho-D-ribosyl)anthranilate. N-(5-Phospho-D-ribosyl)anthranilate + Diphosphate <=> Anthranilate + 5-Phospho-alpha-D-ribose 1-diphosphate (R01073, EC 2.4.2.18). Catalysed by anthranilate phosphoribosyltransferase: DBW_1199.
3) N-(5-Phospho-D-ribosyl)anthranilate <=> 1-(2-Carboxyphenylamino)-1-deoxy-D-ribulose 5-phosphate (R03509, EC 5.3.1.24). Catalysed by phosphoribosylanthranilate isomerase: DBW_1202.
4) 1-(2-Carboxyphenylamino)-1-deoxy-D-ribulose 5-phosphate <=> Indoleglycerol phosphate. 1-(2-Carboxyphenylamino)-1-deoxy-D-ribulose 5-phosphate <=> Indoleglycerol phosphate + CO2 + H2O (R03508, EC 4.1.1.48). Catalysed by indole-3-glycerol phosphate synthase: DBW_1200.
5) Indoleglycerol phosphate <=> L-Tryptophan. L-Serine + Indoleglycerol phosphate <=> L-Tryptophan + D-Glyceraldehyde 3-phosphate + H2O (R02722, EC 4.2.1.20). Catalysed by tryptophan synthase alpha chain: DBW_1207; tryptophan synthase beta chain: DBW_1203; tryptophan synthase beta chain: DBW_1201.

## Reaction sequence 16
1) L-Glutamate <=> N-Acetyl-L-glutamate. Acetyl-CoA + L-Glutamate <=> CoA + N-Acetyl-L-glutamate (R00259, EC 2.3.1.1). Catalysed by amino-acid N-acetyltransferase: DBW_2652; glutamate N-acetyltransferase / amino-acid N-acetyltransferase: DBW_2649.
2) N-Acetyl-L-glutamate <=> N-Acetyl-L-glutamate 5-phosphate. ATP + N-Acetyl-L-glutamate <=> ADP + N-Acetyl-L-glutamate 5-phosphate (R02649, EC 2.7.2.8). Catalysed by acetylglutamate kinase: DBW_0913.
3) N-Acetyl-L-glutamate 5-phosphate <=> N-Acetyl-L-glutamate 5-semialdehyde. N-Acetyl-L-glutamate 5-semialdehyde + Orthophosphate + NADP+ <=> N-Acetyl-L-glutamate 5-phosphate + NADPH + H+ (R03443, EC 1.2.1.38). Catalysed by N-acetyl-gamma-glutamyl-phosphate reductase: DBW_2181.
4) N-Acetyl-L-glutamate 5-semialdehyde <=> N-Acetylornithine. N-Acetylornithine + 2-Oxoglutarate <=> N-Acetyl-L-glutamate 5-semialdehyde + L-Glutamate (R02283, EC 2.6.1.11). Catalysed by acetylornithine/N-succinyldiaminopimelate aminotransferase: DBW_0912.
5) N-Acetylornithine <=> L-Ornithine. N-Acetylornithine + H2O <=> Acetate + L-Ornithine (R00669, EC 3.5.1.16). Catalysed by acetylornithine deacetylase: argE (DBW_3548). Alternatively: N-Acetylornithine + L-Glutamate <=> L-Ornithine + N-Acetyl-L-glutamate (R02282, EC 2.3.1.35). Catalysed by glutamate N-acetyltransferase / amino-acid N-acetyltransferase: DBW_2649.

## Reaction sequence 17
1) Acetyl-CoA + Oxaloacetate <=> Citrate. Reaction R00351 (DBW_1307), as in step 1 of reaction sequence 3.
2) Citrate <=> cis-Aconitate. Reaction R01325 (DBW_3160, DBW_3162, DBW_1387), as in step 2 of reaction sequence 3.
3) cis-Aconitate <=> Isocitrate. Reaction R01900 (DBW_3160, DBW_3162, DBW_1387), as in step 2 of reaction sequence 3.
4) Isocitrate <=> Glyoxylate. Isocitrate <=> Succinate + Glyoxylate (R00479, EC 4.1.3.1). Catalysed by isocitrate/methylisocitrate lyase: icl (DBW_3323).
5) Acetyl-CoA + Glyoxylate <=> (S)-Malate. (S)-Malate + CoA <=> Acetyl-CoA + H2O + Glyoxylate (R00472, EC 2.3.3.9). Catalysed by malate synthase: aceB (DBW_3322).
6) (S)-Malate <=> Oxaloacetate. Reaction R00342 (DBW_1361), as in step 10 of reaction sequence 3.

## Reaction sequence 18
1) Chorismate <=> 3-[(1-Carboxyvinyl)oxy]benzoate. Chorismate <=> 3-[(1-Carboxyvinyl)oxy]benzoate + H2O (R10666, EC 4.2.1.151). Catalysed by chorismate dehydratase: DBW_1470.
2) 3-[(1-Carboxyvinyl)oxy]benzoate <=> 6-Amino-6-deoxyfutalosine. S-Adenosyl-L-methionine + 3-[(1-Carboxyvinyl)oxy]benzoate + H2O <=> 6-Amino-6-deoxyfutalosine + L-Methionine + HCO3- (R10667, EC 2.5.1.120). Catalysed by aminodeoxyfutalosine synthase: DBW_0510.
3) 6-Amino-6-deoxyfutalosine <=> Futalosine. 6-Amino-6-deoxyfutalosine + H2O <=> Futalosine + Ammonia (R10695, EC 3.5.4.40). Catalysed by aminodeoxyfutalosine deaminase: DBW_2046.
4) Futalosine <=> Dehypoxanthine futalosine. Futalosine + H2O <=> Dehypoxanthine futalosine + Hypoxanthine (R08587, EC 3.2.2.26). Catalysed by futalosine hydrolase: DBW_3613.
5) Dehypoxanthine futalosine <=> Cyclic dehypoxanthine futalosine. Dehypoxanthine futalosine + S-Adenosyl-L-methionine <=> Cyclic dehypoxanthine futalosine + 5'-Deoxyadenosine + L-Methionine (R08588, EC 1.21.98.1). Catalysed by cyclic dehypoxanthinyl futalosine synthase: DBW_0514.
6) Cyclic dehypoxanthine futalosine <=> 1,4-Dihydroxy-6-naphthoate. Cyclic dehypoxanthine futalosine <=> 1,4-Dihydroxy-6-naphthoate + Glycerone (R08589, EC 4.1.99.29). Catalysed by 5,8-dihydroxy-2-naphthoate synthase: DBW_3614.

## Reaction sequence 19
1) IMP <=> Xanthosine 5'-phosphate. IMP + NAD+ + H2O <=> Xanthosine 5'-phosphate + NADH + H+ (R01130, EC 1.1.1.205). Catalysed by IMP dehydrogenase: DBW_1485.
2) Xanthosine 5'-phosphate <=> GMP. ATP + Xanthosine 5'-phosphate + Ammonia <=> AMP + Diphosphate + GMP (R01230, EC 6.3.5.2). Catalysed by GMP synthase (glutamine-hydrolysing): DBW_1486. Alternatively: ATP + Xanthosine 5'-phosphate + L-Glutamine + H2O <=> AMP + Diphosphate + GMP + L-Glutamate (R01231, EC 6.3.5.2). Catalysed by GMP synthase (glutamine-hydrolysing): DBW_1486.
3) GMP <=> GDP. ATP + GMP <=> ADP + GDP (R00332, EC 2.7.4.8). Catalysed by guanylate kinase: DBW_2308.
4) GDP <=> GTP. ATP + GDP <=> ADP + GTP (R00330, EC 2.7.4.6). Catalysed by nucleoside-diphosphate kinase: DBW_1596.

## Reaction sequence 20
1) UMP <=> UDP. ATP + UMP <=> ADP + UDP (R00158, EC 2.7.4.22). Catalysed by uridylate kinase: DBW_2207.
2) UDP <=> UTP. ATP + UDP <=> ADP + UTP (R00156, EC 2.7.4.6). Catalysed by nucleoside-diphosphate kinase: DBW_1596.
3) UTP <=> CTP. ATP + UTP + Ammonia <=> ADP + Orthophosphate + CTP (R00571, EC 6.3.4.2). Catalysed by CTP synthase: DBW_2235. Alternatively: ATP + UTP + L-Glutamine + H2O <=> ADP + Orthophosphate + CTP + L-Glutamate (R00573, EC 6.3.4.2). Catalysed by CTP synthase: DBW_2235.
4) CTP <=> CDP. ATP + CDP <=> ADP + CTP (R00570, EC 2.7.4.6). Catalysed by nucleoside-diphosphate kinase: DBW_1596.

## Reaction sequence 21
1) L-Aspartate <=> Iminoaspartate. L-Aspartate + Oxygen <=> Iminoaspartate + Hydrogen peroxide (R00481, EC 1.4.3.16). Catalysed by L-aspartate oxidase: DBW_1792.
2) Iminoaspartate <=> Quinolinate. Quinolinate + 2 H2O + Orthophosphate <=> Iminoaspartate + Glycerone phosphate (R04292, EC 2.5.1.72). Catalysed by quinolinate synthase: DBW_3649.
3) Quinolinate <=> Nicotinate D-ribonucleotide. Nicotinate D-ribonucleotide + Diphosphate + CO2 <=> Quinolinate + 5-Phospho-alpha-D-ribose 1-diphosphate (R03348, EC 2.4.2.19). Catalysed by nicotinate-nucleotide pyrophosphorylase (carboxylating): DBW_1315.
4) Nicotinate D-ribonucleotide <=> Deamino-NAD+. ATP + Nicotinate D-ribonucleotide <=> Diphosphate + Deamino-NAD+ (R03005, EC 2.7.7.18). Catalysed by nicotinate-nucleotide adenylyltransferase: DBW_0773.
5) Deamino-NAD+ <=> NAD+. ATP + Deamino-NAD+ + L-Glutamine + H2O <=> AMP + Diphosphate + NAD+ + L-Glutamate (R00257, EC 6.3.5.1). Catalysed by NAD+ synthase (glutamine-hydrolysing): DBW_2815.

## Reaction sequence 22
1) D-Fructose 6-phosphate + D-Glyceraldehyde 3-phosphate <=> D-Erythrose 4-phosphate + D-Xylulose 5-phosphate (R01067, EC 2.2.1.1). Catalysed by transketolase: DBW_2541, DBW_3054, DBW_3055.
2) D-Erythrose 4-phosphate + D-Fructose 6-phosphate <=> Sedoheptulose 7-phosphate + D-Glyceraldehyde 3-phosphate. Sedoheptulose 7-phosphate + D-Glyceraldehyde 3-phosphate <=> D-Erythrose 4-phosphate + D-Fructose 6-phosphate (R08575, EC 2.2.1.2). Catalysed by transaldolase: DBW_0649.
3) Sedoheptulose 7-phosphate + D-Glyceraldehyde 3-phosphate <=> D-Ribose 5-phosphate + D-Xylulose 5-phosphate (R01641, EC 2.2.1.1). Catalysed by transketolase: DBW_2541, DBW_3054, DBW_3055.
4) D-Xylulose 5-phosphate <=> D-Ribulose 5-phosphate. D-Ribulose 5-phosphate <=> D-Xylulose 5-phosphate (R01529, EC 5.1.3.1). Catalysed by ribulose-phosphate 3-epimerase: DBW_0660.
5) D-Ribulose 5-phosphate <=> D-Ribose 5-phosphate. D-Ribose 5-phosphate <=> D-Ribulose 5-phosphate (R01056, EC 5.3.1.6). Catalysed by ribose 5-phosphate isomerase B: DBW_1823.

## Reaction sequence 23
1) Pantothenate <=> D-4'-Phosphopantothenate. ATP + Pantothenate <=> ADP + D-4'-Phosphopantothenate (R03018, EC 2.7.1.33). Catalysed by type III pantothenate kinase: DBW_1317.
2) D-4'-Phosphopantothenate <=> (R)-4'-Phosphopantothenoyl-L-cysteine. CTP + D-4'-Phosphopantothenate + L-Cysteine <=> CMP + Diphosphate + (R)-4'-Phosphopantothenoyl-L-cysteine (R04231, EC 6.3.2.5). Catalysed by phosphopantothenoylcysteine decarboxylase / phosphopantothenate---cysteine ligase: DBW_1612.
3) (R)-4'-Phosphopantothenoyl-L-cysteine <=> Pantetheine 4'-phosphate. (R)-4'-Phosphopantothenoyl-L-cysteine <=> Pantetheine 4'-phosphate + CO2 (R03269, EC 4.1.1.36). Catalysed by phosphopantothenoylcysteine decarboxylase / phosphopantothenate---cysteine ligase: DBW_1612.
4) Pantetheine 4'-phosphate <=> Dephospho-CoA. ATP + Pantetheine 4'-phosphate <=> Diphosphate + Dephospho-CoA (R03035, EC 2.7.7.3). Catalysed by pantetheine-phosphate adenylyltransferase: DBW_1953.
5) Dephospho-CoA <=> CoA. ATP + Dephospho-CoA <=> ADP + CoA (R00130, EC 2.7.1.24). Catalysed by dephospho-CoA kinase: DBW_0937.

## Reaction sequence 24
1) IMP <=> N6-(1,2-Dicarboxyethyl)-AMP. GTP + IMP + L-Aspartate <=> GDP + Orthophosphate + N6-(1,2-Dicarboxyethyl)-AMP (R01135, EC 6.3.4.4). Catalysed by adenylosuccinate synthase: DBW_0680.
2) N6-(1,2-Dicarboxyethyl)-AMP <=> AMP. N6-(1,2-Dicarboxyethyl)-AMP <=> Fumarate + AMP (R01083, EC 4.3.2.2). Catalysed by adenylosuccinate lyase: DBW_1743.
3) AMP <=> ADP. ATP + AMP <=> 2 ADP (R00127, EC 2.7.4.3). Catalysed by adenylate kinase: DBW_1138.
4) ADP <=> ATP. ATP + NDP <=> ADP + Nucleoside triphosphate (R00331, EC 2.7.4.6). Catalysed by nucleoside-diphosphate kinase: DBW_1596.

## Reaction sequence 25
1) D-Ribulose 5-phosphate <=> D-Arabinose 5-phosphate. D-Arabinose 5-phosphate <=> D-Ribulose 5-phosphate (R01530, EC 5.3.1.13). Catalysed by arabinose-5-phosphate isomerase: DBW_2233.
2) D-Arabinose 5-phosphate <=> 3-Deoxy-D-manno-octulosonate 8-phosphate. 3-Deoxy-D-manno-octulosonate 8-phosphate + Orthophosphate <=> Phosphoenolpyruvate + D-Arabinose 5-phosphate + H2O (R03254, EC 2.5.1.55). Catalysed by 2-dehydro-3-deoxyphosphooctonate aldolase (KDO 8-P synthase): DBW_2234.
3) 3-Deoxy-D-manno-octulosonate 8-phosphate <=> 3-Deoxy-D-manno-octulosonate. 3-Deoxy-D-manno-octulosonate 8-phosphate + H2O <=> 3-Deoxy-D-manno-octulosonate + Orthophosphate (R03350, EC 3.1.3.45). Catalysed by 3-deoxy-D-manno-octulosonate 8-phosphate phosphatase (KDO 8-P phosphatase): DBW_2232.
4) 3-Deoxy-D-manno-octulosonate <=> CMP-3-deoxy-D-manno-octulosonate. CTP + 3-Deoxy-D-manno-octulosonate <=> Diphosphate + CMP-3-deoxy-D-manno-octulosonate (R03351, EC 2.7.7.38). Catalysed by 3-deoxy-manno-octulosonate cytidylyltransferase (CMP-KDO synthetase): DBW_2236.

## Reaction sequence 26
1) Sulfate <=> Adenylyl sulfate. ATP + Sulfate <=> Diphosphate + Adenylyl sulfate (R00529, EC 2.7.7.4). Catalysed by bifunctional enzyme CysN/CysC: DBW_3283; sulfate adenylyltransferase subunit 2: DBW_3282.
2) Adenylyl sulfate <=> 3'-Phosphoadenylyl sulfate. ATP + Adenylyl sulfate <=> ADP + 3'-Phosphoadenylyl sulfate (R00509, EC 2.7.1.25). Catalysed by bifunctional enzyme CysN/CysC: DBW_3283.
3) 3'-Phosphoadenylyl sulfate <=> Sulfite. Thioredoxin + 3'-Phosphoadenylyl sulfate <=> Thioredoxin disulfide + Sulfite + Adenosine 3',5'-bisphosphate (R02021, EC 1.8.4.8). Catalysed by phosphoadenosine phosphosulfate reductase: DBW_3281.
4) Sulfite <=> Hydrogen sulfide. Hydrogen sulfide + 6 Oxidized ferredoxin + 3 H2O <=> Sulfite + 6 Reduced ferredoxin + 6 H+ (R00859, EC 1.8.7.1). Catalysed by sulfite reductase (ferredoxin): DBW_3284.

## Reaction sequence 27
1) Glycine + Lipoylprotein <=> [Protein]-S8-aminomethyldihydrolipoyllysine + CO2 (R03425, EC 1.4.4.2). Catalysed by glycine cleavage system P protein (glycine dehydrogenase) subunit 1: DBW_2735; glycine cleavage system P protein (glycine dehydrogenase) subunit 2: DBW_2734.
2) [Protein]-S8-aminomethyldihydrolipoyllysine + Tetrahydrofolate <=> Dihydrolipoylprotein + 5,10-Methylenetetrahydrofolate + Ammonia (R04125, EC 2.1.2.10). Catalysed by glycine cleavage system T protein (aminomethyltransferase): DBW_2737.
3) Dihydrolipoylprotein <=> Lipoylprotein. Dihydrolipoylprotein + NAD+ <=> Lipoylprotein + NADH + H+ (R03815, EC 1.8.1.4). Catalysed by dihydrolipoyl dehydrogenase: DBW_1236.
4) From the substrate of step 2: Glycine + Tetrahydrofolate <=> Ammonia + 5,10-Methylenetetrahydrofolate. Glycine + Tetrahydrofolate + NAD+ <=> 5,10-Methylenetetrahydrofolate + Ammonia + CO2 + NADH + H+ (R01221, EC 1.4.1.27). Catalysed by glycine cleavage system P protein (glycine dehydrogenase) subunit 1: DBW_2735; glycine cleavage system P protein (glycine dehydrogenase) subunit 2: DBW_2734; dihydrolipoyl dehydrogenase: DBW_1236; glycine cleavage system T protein (aminomethyltransferase): DBW_2737; glycine cleavage system H protein: DBW_2736.

## Reaction sequence 28
1) 3-Methyl-2-oxobutanoic acid + Acetyl-CoA <=> alpha-Isopropylmalate. alpha-Isopropylmalate + CoA <=> Acetyl-CoA + 3-Methyl-2-oxobutanoic acid + H2O (R01213, EC 2.3.3.13). Catalysed by 2-isopropylmalate synthase: DBW_1238, DBW_2192.
2) alpha-Isopropylmalate => (2R,3S)-3-Isopropylmalate. alpha-Isopropylmalate <=> 2-Isopropylmaleate + H2O (R03968, EC 4.2.1.33). Catalysed by 3-isopropylmalate/(R)-2-methylmalate dehydratase large subunit: DBW_0809, DBW_2191; 3-isopropylmalate/(R)-2-methylmalate dehydratase small subunit: DBW_0808, DBW_2190. Then: (2R,3S)-3-Isopropylmalate <=> 2-Isopropylmaleate + H2O (R04001, EC 4.2.1.33). Catalysed by 3-isopropylmalate/(R)-2-methylmalate dehydratase large subunit: DBW_0809, DBW_2191; 3-isopropylmalate/(R)-2-methylmalate dehydratase small subunit: DBW_0808, DBW_2190.
3) (2R,3S)-3-Isopropylmalate <=> 4-Methyl-2-oxopentanoate. (2R,3S)-3-Isopropylmalate + NAD+ <=> (2S)-2-Isopropyl-3-oxosuccinate + NADH + H+ (R04426, EC 1.1.1.85). Catalysed by 3-isopropylmalate dehydrogenase: DBW_2187. Then: 4-Methyl-2-oxopentanoate + CO2 <=> (2S)-2-Isopropyl-3-oxosuccinate (R01652). Non-enzymatic.

## Reaction sequence 29 (genes listed for only part of it)
1) Acetyl-CoA <=> Malonyl-CoA. ATP + Acetyl-CoA + HCO3- <=> ADP + Orthophosphate + Malonyl-CoA (R00742, EC 6.4.1.2). Catalysed by acetyl-CoA carboxylase, biotin carboxylase subunit: DBW_1467; acetyl-CoA carboxylase carboxyl transferase subunit alpha: DBW_1531; acetyl-CoA carboxylase carboxyl transferase subunit beta: DBW_1209; acetyl-CoA carboxylase biotin carboxyl carrier protein: DBW_1466.
2) Malonyl-CoA <=> Malonyl-[acyl-carrier protein]. Malonyl-CoA + Acyl-carrier protein <=> CoA + Malonyl-[acyl-carrier protein] (R01626, EC 2.3.1.39). Catalysed by [acyl-carrier-protein] S-malonyltransferase: DBW_1819.
3) From the substrate of step 1: Acetyl-CoA <=> Acetyl-[acyl-carrier protein]. Reaction R01624. No gene is listed for this step.
4) Acetyl-[acyl-carrier protein] + Malonyl-[acyl-carrier protein] <=> Acetoacetyl-[acp]. Reaction R04355 (DBW_1758, DBW_1760, DBW_1771, DBW_1772, DBW_1780, DBW_1822), as in step 1 of reaction sequence 1.
* Alternative to steps 3-4: Acetyl-CoA + Malonyl-[acyl-carrier protein] <=> Acetoacetyl-[acp]. Acetyl-CoA + Malonyl-[acyl-carrier protein] <=> Acetoacetyl-[acp] + CoA + CO2 (R10707, EC 2.3.1.180). Catalysed by 3-oxoacyl-[acyl-carrier-protein] synthase III: DBW_1787, DBW_1818, DBW_2731.

The pathway described above: Metabolic pathways - Desulfuromonas sp. DDH964
KEGG pathway deu01100
